One subsystem of 871665.38 (emmamglass/ProbioticsAndWomensHealth), a genome-scale metabolic model of Blautia faecis: 3 reactions and 6 genes.
The model file names no subsystems; reactions are grouped by the subsystem or pathway that their identifiers have in BiGG, VMH, KEGG or MetaCyc, so a group may be only a fragment of its pathway.
The model names genes by KEGG entries, such as rrs:RoseRS_2559. These are probably homologs, not this organism's own genes.

1. ALAR, EC 5.1.1.1
   L-Alanine <=> D-Alanine  (cytosol)
   Genes: rrs:RoseRS_2559 or rum:CK1_06680

2. D-Alanine:poly(ribitol phosphate) ligase (AMP-forming), EC 6.1.1.13
   D-Alanine + (Ribitol phosphate)n + ATP <=> O-D-Alanyl-poly(ribitol phosphate) + PPi + AMP + H+  (cytosol)
   Genes: cls:CXIVA_06270 or shi:Shel_25610 or rob:CK5_31160

3. ALAALAr, EC 6.3.2.4
   ATP + 2 D-Alanine => ADP + Phosphate + H+ + Ala-Ala  (cytosol)
   Genes: blab:EYS05_08405

Subsystem: D-Alanine metabolism